One subsystem of 658086.0 (lanl/friendlyNets), a genome-scale metabolic model of Lachnospiraceae bacterium 3_1_57FAA_CT1: 15 reactions and 15 genes.
The model file names no subsystems; reactions are grouped by the subsystem or pathway that their identifiers have in BiGG, VMH, KEGG or MetaCyc, so a group may be only a fragment of its pathway.

reaction | equation | compartment | EC | gene rule | PMID
N-Succinyl-LL-2,6-diaminoheptanedioate amidohydrolase | N-Succinyl-L-2,6-diaminopimelate + H2O ⇌ Succinate + LL-2,6-Diaminopimelate | cytosol | 3.5.1.18 | EGN42743.1 or EPC05055.1 or EGN32778.1 | -
LL-2,6-Diaminoheptanedioate 2-epimerase | LL-2,6-Diaminopimelate ⇌ meso-2,6-Diaminopimelate | cytosol | 5.1.1.7 | EGN35346.1 | -
UDP-N-acetylmuramoyl-L-alanyl-D-glutamate:(L)-meso-2,6-diaminoheptanedioate gamma-ligase (ADP-forming) | UDP-N-acetylmuramoyl-L-alanyl-D-glutamate + ATP + meso-2,6-Diaminopimelate → ADP + Phosphate + H+ + UDP-N-acetylmuramoyl-L-alanyl-D-gamma-glutamyl-meso-2-6-diaminopimelate | cytosol | 6.3.2.13 | EGN48297.1 | -
UDP-N-acetylmuramoyl-L-alanyl-D-glutamyl-meso-2,6-diaminoheptanedioate:D-alanyl-D-alanine ligase(ADP-forming) | ATP + Ala-Ala + UDP-N-acetylmuramoyl-L-alanyl-D-gamma-glutamyl-meso-2-6-diaminopimelate → ADP + Phosphate + H+ + UDP-N-acetylmuramoyl-L-alanyl-D-glutamyl-6-carboxy-L-lysyl-D-alanyl- D-alanine | cytosol | 6.3.2.10, 6.3.2.15 | EGN41325.1 | -
meso-2,6-diaminoheptanedioate:NADP+ oxidoreductase (deaminating) | H2O + NADP + meso-2,6-Diaminopimelate ⇌ L-2-Amino-6-oxopimelate + NADPH + NH3 + H+ | cytosol | 1.4.1.16 | EGN34402.2 | -
rxn03012 | L-2-Amino-6-oxopimelate → H2O + H+ + tetrahydrodipicolinate | cytosol | 3.5.99.- | - | -
2,3,4,5-Tetrahydrodipicolinate:NADP+ oxidoreductase | NADP + tetrahydrodipicolinate ⇌ NADPH + H+ + Dihydrodipicolinate | cytosol | 1.3.1.26 | EGN31887.1 | -
2,3,4,5-tetrahydrodipicolinate:NADP+ 4-oxidoreductase | H2O + NADP + tetrahydrodipicolinate ⇌ NADPH + H+ + (2S,4S)-4-Hydroxy-2,3,4,5-tetrahydrodipicolinate | cytosol | - | EGN31887.1 | -
L-aspartate-4-semialdehyde hydro-lyase [adding pyruvate and cyclizing; (2S,4S)-4-hydroxy-2,3,4,5-tetrahydrodipicolinate-forming] | Pyruvate + L-Aspartate4-semialdehyde ⇌ (2S,4S)-4-Hydroxy-2,3,4,5-tetrahydrodipicolinate + H2O + H+ | cytosol | 4.3.3.7 | EGN32337.1 or EGN31888.1 or EGN31513.1 | -
2,3,4,5-tetrahydrodipicolinate:NAD+ 4-oxidoreductase | H2O + NAD + tetrahydrodipicolinate ⇌ NADH + H+ + (2S,4S)-4-Hydroxy-2,3,4,5-tetrahydrodipicolinate | cytosol | 1.17.1.8 | EGN31887.1 | -
Acetyl-CoA:L-2,3,4,5-tetrahydrodipicolinate N2-acetyltransferase | H2O + Acetyl-CoA + tetrahydrodipicolinate → CoA + L-2-Acetamido-6-oxopimelate | cytosol | 2.3.1.89 | - | -
Acetyl-L,L-diaminopimelate aminotransferase | L-2-Acetamido-6-oxopimelate + L-Glutamate → 2-Oxoglutarate + N-acetyl-LL-2,6-diaminopimelate | cytosol | 2.6.1.- | - | -
LL-2,6-diaminoheptanedioate:2-oxoglutarate aminotransferase | 2-Oxoglutarate + LL-2,6-Diaminopimelate → tetrahydrodipicolinate + H2O + L-Glutamate + H+ | cytosol | 2.6.1.83 | EGN35345.1 | -
N6-Acetyl-LL-2,6-diaminoheptanedioate amidohydrolase | N-acetyl-LL-2,6-diaminopimelate + H2O ⇌ Acetate + LL-2,6-Diaminopimelate | cytosol | 3.5.1.47 | EGN35085.1 | -
meso-2,6-diaminoheptanedioate carboxy-lyase (L-lysine-forming) | H+ + meso-2,6-Diaminopimelate → L-Lysine + CO2 | cytosol | 4.1.1.20 | EGN46666.1 or EGN41925.1 | -

Genes: EGN35346.1, EGN35085.1, EGN48297.1, EGN34402.2, EGN46666.1, EGN41925.1, EGN35345.1, EGN41325.1, EGN31887.1, EGN42743.1, EPC05055.1, EGN32778.1, EGN32337.1, EGN31888.1, EGN31513.1

Subsystem: Lysine biosynthesis